Nucleotide metabolism - Haemophilus influenzae 10810 (serotype b)
KEGG pathway hiu01232
Organism: Haemophilus influenzae 10810 (serotype b) (Prokaryotes > Bacteria > other Gammaproteobacteria > Haemophilus)
Projected from a reference pathway through KEGG orthologs, so not all of it need apply to this organism.
Class: Pathway map

[Deoxyribonucleotide biosynthesis, ADP/GDP/CDP/UDP => dATP/dGTP/dCTP/dUTP (module M00053, complete in this genome)]
1) ADP => dADP. dADP + Thioredoxin disulfide + H2O <=> Thioredoxin + ADP (R02017, EC 1.17.4.1). Catalysed by ribonucleoside-diphosphate reductase alpha chain: HIB_18380; ribonucleoside-diphosphate reductase beta chain: HIB_18390.
2) dADP <=> dATP. ATP + dADP <=> ADP + dATP (R01137, EC 2.7.4.6). Catalysed by nucleoside-diphosphate kinase: HIB_10090.
3) New starting compound: GDP => dGDP. dGDP + Thioredoxin disulfide + H2O <=> GDP + Thioredoxin (R02019, EC 1.17.4.1). Catalysed by ribonucleoside-diphosphate reductase alpha chain: HIB_18380; ribonucleoside-diphosphate reductase beta chain: HIB_18390.
4) dGDP <=> dGTP. ATP + dGDP <=> ADP + dGTP (R01857, EC 2.7.4.6). Catalysed by nucleoside-diphosphate kinase: HIB_10090.
5) New starting compound: CDP => dCDP. dCDP + Thioredoxin disulfide + H2O <=> Thioredoxin + CDP (R02024, EC 1.17.4.1). Catalysed by ribonucleoside-diphosphate reductase alpha chain: HIB_18380; ribonucleoside-diphosphate reductase beta chain: HIB_18390.
6) dCDP <=> dCTP. ATP + dCDP <=> ADP + dCTP (R02326, EC 2.7.4.6). Catalysed by nucleoside-diphosphate kinase: HIB_10090.
7) New starting compound: UDP <=> dUDP. dUDP + Thioredoxin disulfide + H2O <=> Thioredoxin + UDP (R02018, EC 1.17.4.1). Catalysed by ribonucleoside-diphosphate reductase alpha chain: HIB_18380; ribonucleoside-diphosphate reductase beta chain: HIB_18390.
8) dUDP <=> dUTP. ATP + dUDP <=> ADP + dUTP (R02331, EC 2.7.4.6). Catalysed by nucleoside-diphosphate kinase: HIB_10090.

[Pyrimidine deoxyribonucleotide biosynthesis, UDP => dTTP (module M00938, complete in this genome)]
1) UDP <=> dUDP. Reaction R02018 (HIB_18380, HIB_18390), as in step 7 of module M00053.
2) dUDP <=> dUTP. Reaction R02331 (HIB_10090), as in step 8 of module M00053.
3) dUTP => dUMP. dUTP + H2O <=> dUMP + Diphosphate (R02100, EC 3.6.1.23). Catalysed by dUTP diphosphatase: HIB_10930.
4) dUMP => dTMP. dUMP + 5,10-Methylenetetrahydrofolate <=> Dihydrofolate + dTMP (R02101, EC 2.1.1.45). Catalysed by thymidylate synthase: HIB_10370.
5) dTMP => dTDP. ATP + dTMP <=> ADP + dTDP (R02094, EC 2.7.4.9). Catalysed by dTMP kinase: HIB_05860.
6) dTDP <=> dTTP. ATP + dTDP <=> ADP + dTTP (R02093, EC 2.7.4.6). Catalysed by nucleoside-diphosphate kinase: HIB_10090.

[Guanine ribonucleotide biosynthesis, IMP => GDP,GTP (module M00050, complete in this genome)]
1) IMP => Xanthosine 5'-phosphate. IMP + NAD+ + H2O <=> Xanthosine 5'-phosphate + NADH + H+ (R01130, EC 1.1.1.205). Catalysed by IMP dehydrogenase: HIB_02780.
2) Xanthosine 5'-phosphate => GMP. ATP + Xanthosine 5'-phosphate + Ammonia <=> AMP + Diphosphate + GMP (R01230, EC 6.3.5.2). Catalysed by GMP synthase (glutamine-hydrolysing): HIB_02790. Alternatively: ATP + Xanthosine 5'-phosphate + L-Glutamine + H2O <=> AMP + Diphosphate + GMP + L-Glutamate (R01231, EC 6.3.5.2). Catalysed by GMP synthase (glutamine-hydrolysing): HIB_02790.
3) GMP <=> GDP. ATP + GMP <=> ADP + GDP (R00332, EC 2.7.4.8). Catalysed by guanylate kinase: HIB_19200.
4) GDP <=> GTP. ATP + GDP <=> ADP + GTP (R00330, EC 2.7.4.6). Catalysed by nucleoside-diphosphate kinase: HIB_10090.

[Pyrimidine ribonucleotide biosynthesis, UMP => UDP/UTP,CDP/CTP (module M00052, complete in this genome)]
1) UMP <=> UDP. ATP + UMP <=> ADP + UDP (R00158, EC 2.7.4.22). Catalysed by uridylate kinase: HIB_12230.
2) UDP <=> UTP. ATP + UDP <=> ADP + UTP (R00156, EC 2.7.4.6). Catalysed by nucleoside-diphosphate kinase: HIB_10090.
3) UTP => CTP. ATP + UTP + Ammonia <=> ADP + Orthophosphate + CTP (R00571, EC 6.3.4.2). Catalysed by CTP synthase: HIB_12340. Alternatively: ATP + UTP + L-Glutamine + H2O <=> ADP + Orthophosphate + CTP + L-Glutamate (R00573, EC 6.3.4.2). Catalysed by CTP synthase: HIB_12340.
4) CTP <=> CDP. ATP + CDP <=> ADP + CTP (R00570, EC 2.7.4.6). Catalysed by nucleoside-diphosphate kinase: HIB_10090.

[Adenine ribonucleotide biosynthesis, IMP => ADP,ATP (module M00049, complete in this genome)]
1) IMP => N6-(1,2-Dicarboxyethyl)-AMP. GTP + IMP + L-Aspartate <=> GDP + Orthophosphate + N6-(1,2-Dicarboxyethyl)-AMP (R01135, EC 6.3.4.4). Catalysed by adenylosuccinate synthase: HIB_18120.
2) N6-(1,2-Dicarboxyethyl)-AMP => AMP. N6-(1,2-Dicarboxyethyl)-AMP <=> Fumarate + AMP (R01083, EC 4.3.2.2). Catalysed by adenylosuccinate lyase: HIB_07680.
3) AMP <=> ADP. ATP + AMP <=> 2 ADP (R00127, EC 2.7.4.3). Catalysed by adenylate kinase: HIB_04630.
4) ADP <=> ATP. ATP + NDP <=> ADP + Nucleoside triphosphate (R00331, EC 2.7.4.6). Catalysed by nucleoside-diphosphate kinase: HIB_10090.

[Adenine ribonucleotide degradation, AMP => Urate (module M00958, partly present)]
1) AMP => IMP. Reaction R00181. No gene is listed for this step.
2) IMP => Inosine. IMP + H2O <=> Inosine + Orthophosphate (R01126, EC 3.1.3.5). Catalysed by 5'-nucleotidase: HIB_14710; 5'/3'-nucleotidase: HIB_08310; 5'-nucleotidase / UDP-sugar diphosphatase: HIB_02580.
3) From the substrate of step 1: AMP => Adenosine. AMP + H2O <=> Adenosine + Orthophosphate (R00183, EC 3.1.3.5). Catalysed by 5'-nucleotidase: HIB_14710; 5'/3'-nucleotidase: HIB_08310; 5'-nucleotidase / UDP-sugar diphosphatase: HIB_02580.
4) Adenosine => Inosine. Adenosine + H2O <=> Inosine + Ammonia (R01560, EC 3.5.4.4). Catalysed by purine-nucleoside/S-methyl-5'-thioadenosine phosphorylase / adenosine deaminase: HIB_02260.
5) Inosine <=> Hypoxanthine. Inosine + Orthophosphate <=> Hypoxanthine + alpha-D-Ribose 1-phosphate (R01863, EC 2.4.2.1). Catalysed by purine-nucleoside phosphorylase: HIB_06420; purine-nucleoside/S-methyl-5'-thioadenosine phosphorylase / adenosine deaminase: HIB_02260.
6) Hypoxanthine => Xanthine. Reaction R01768 or R01769. No gene is listed for this step.
7) Xanthine => Urate. Reaction R02103 or R02107. No gene is listed for this step.

[Guanine ribonucleotide degradation, GMP => Urate (module M00959, partly present)]
1) GMP => Guanosine. GMP + H2O <=> Guanosine + Orthophosphate (R01227, EC 3.1.3.5). Catalysed by 5'-nucleotidase: HIB_14710; 5'/3'-nucleotidase: HIB_08310; 5'-nucleotidase / UDP-sugar diphosphatase: HIB_02580.
2) Guanosine <=> Guanine. Guanosine + Orthophosphate <=> Guanine + alpha-D-Ribose 1-phosphate (R02147, EC 2.4.2.1). Catalysed by purine-nucleoside phosphorylase: HIB_06420; purine-nucleoside/S-methyl-5'-thioadenosine phosphorylase / adenosine deaminase: HIB_02260.
3) Guanine => Xanthine. Reaction R01676. No gene is listed for this step.
4) Xanthine => Urate. Reaction R02103 or R02107. No gene is listed for this step.

[Further reactions]
- Adenine <=> AMP. AMP + Diphosphate <=> Adenine + 5-Phospho-alpha-D-ribose 1-diphosphate (R00190, EC 2.4.2.7). Catalysed by adenine phosphoribosyltransferase: HIB_13880.
- Hypoxanthine => IMP. IMP + Diphosphate <=> Hypoxanthine + 5-Phospho-alpha-D-ribose 1-diphosphate (R01132, EC 2.4.2.8). Catalysed by hypoxanthine phosphoribosyltransferase: HIB_13100.
- dGTP => Deoxyguanosine. dGTP + H2O <=> Deoxyguanosine + Triphosphate (R01856, EC 3.1.5.1). Catalysed by dGTPase: HIB_14540.
- dGMP => Deoxyguanosine. dGMP + H2O <=> Deoxyguanosine + Orthophosphate (R01968, EC 3.1.3.5). Catalysed by 5'-nucleotidase: HIB_14710; 5'/3'-nucleotidase: HIB_08310; 5'-nucleotidase / UDP-sugar diphosphatase: HIB_02580.
- Deoxyguanosine <=> Guanine. Deoxyguanosine + Orthophosphate <=> Guanine + 2-Deoxy-D-ribose 1-phosphate (R01969, EC 2.4.2.1). Catalysed by purine-nucleoside phosphorylase: HIB_06420.
- Guanine => GMP. GMP + Diphosphate <=> Guanine + 5-Phospho-alpha-D-ribose 1-diphosphate (R01229, EC 2.4.2.22, 2.4.2.8). Catalysed by hypoxanthine phosphoribosyltransferase: HIB_13100; xanthine phosphoribosyltransferase: HIB_08040, HIB_08210.
- dGMP <=> dGDP. ATP + dGMP <=> ADP + dGDP (R02090, EC 2.7.4.8). Catalysed by guanylate kinase: HIB_19200.
- Uracil => UMP. UMP + Diphosphate <=> Uracil + 5-Phospho-alpha-D-ribose 1-diphosphate (R00966, EC 2.4.2.9). Catalysed by uracil phosphoribosyltransferase: HIB_13860; pyrimidine operon attenuation protein / uracil phosphoribosyltransferase: HIB_05890.
- UMP => Uridine. UMP + H2O <=> Uridine + Orthophosphate (R00963, EC 3.1.3.5). Catalysed by 5'-nucleotidase: HIB_14710; 5'/3'-nucleotidase: HIB_08310; 5'-nucleotidase / UDP-sugar diphosphatase: HIB_02580.
- Uridine => UMP. ATP + Uridine <=> ADP + UMP (R00964, EC 2.7.1.48). Catalysed by uridine kinase: HIB_01850.
- Uridine => UMP. GTP + Uridine <=> GDP + UMP (R00968, EC 2.7.1.48). Catalysed by uridine kinase: HIB_01850.
- Uridine <=> Uracil. Uridine + Orthophosphate <=> Uracil + alpha-D-Ribose 1-phosphate (R01876, EC 2.4.2.3). Catalysed by uridine phosphorylase: HIB_03980.
- CMP => Cytidine. CMP + H2O <=> Cytidine + Orthophosphate (R00511, EC 3.1.3.5). Catalysed by 5'-nucleotidase: HIB_14710; 5'/3'-nucleotidase: HIB_08310; 5'-nucleotidase / UDP-sugar diphosphatase: HIB_02580.
- Cytidine => CMP. ATP + Cytidine <=> ADP + CMP (R00513, EC 2.7.1.48). Catalysed by uridine kinase: HIB_01850.
- CMP <=> CDP. ATP + CMP <=> ADP + CDP (R00512, EC 2.7.4.25). Catalysed by CMP/dCMP kinase: HIB_13770.
- Cytidine => CMP. GTP + Cytidine <=> GDP + CMP (R00517, EC 2.7.1.48). Catalysed by uridine kinase: HIB_01850.
- Cytidine => Uridine. Cytidine + H2O <=> Uridine + Ammonia (R01878, EC 3.5.4.5). Catalysed by cytidine deaminase: HIB_15190.
- dUMP => dUDP. ATP + dUMP <=> ADP + dUDP (R02098, EC 2.7.4.9). Catalysed by dTMP kinase: HIB_05860.
- dUMP => Deoxyuridine. dUMP + H2O <=> Deoxyuridine + Orthophosphate (R02102, EC 3.1.3.5). Catalysed by 5'-nucleotidase: HIB_14710; 5'/3'-nucleotidase: HIB_08310; 5'-nucleotidase / UDP-sugar diphosphatase: HIB_02580.
- Deoxyuridine => dUMP. ATP + Deoxyuridine <=> ADP + dUMP (R02099, EC 2.7.1.21). Catalysed by thymidine kinase: HIB_06530.
- dCMP => Deoxycytidine. dCMP + H2O <=> Deoxycytidine + Orthophosphate (R01664, EC 3.1.3.5). Catalysed by 5'-nucleotidase: HIB_14710; 5'/3'-nucleotidase: HIB_08310; 5'-nucleotidase / UDP-sugar diphosphatase: HIB_02580.
- dCMP <=> dCDP. ATP + dCMP <=> ADP + dCDP (R01665, EC 2.7.4.25). Catalysed by CMP/dCMP kinase: HIB_13770.
- Deoxycytidine => Deoxyuridine. Deoxycytidine + H2O <=> Deoxyuridine + Ammonia (R02485, EC 3.5.4.5). Catalysed by cytidine deaminase: HIB_15190.
- dCTP => dUTP. dCTP + H2O <=> dUTP + Ammonia (R02325, EC 3.5.4.13). Catalysed by dCTP deaminase: HIB_01860.
- dTMP => Thymidine. dTMP + H2O <=> Thymidine + Orthophosphate (R01569, EC 3.1.3.5). Catalysed by 5'-nucleotidase: HIB_14710; 5'/3'-nucleotidase: HIB_08310; 5'-nucleotidase / UDP-sugar diphosphatase: HIB_02580.
- Thymidine => dTMP. ATP + Thymidine <=> ADP + dTMP (R01567, EC 2.7.1.21). Catalysed by thymidine kinase: HIB_06530.
- dTTP => dTMP. dTTP + H2O <=> dTMP + Diphosphate (R11323, EC 3.6.1.9). Catalysed by nucleoside triphosphate diphosphatase: HIB_05900.
- Adenosine <=> Adenine. Adenosine + Orthophosphate <=> Adenine + alpha-D-Ribose 1-phosphate (R01561, EC 2.4.2.1). Catalysed by purine-nucleoside phosphorylase: HIB_06420; purine-nucleoside/S-methyl-5'-thioadenosine phosphorylase / adenosine deaminase: HIB_02260.
- Xanthine => Xanthosine 5'-phosphate. Xanthosine 5'-phosphate + Diphosphate <=> Xanthine + 5-Phospho-alpha-D-ribose 1-diphosphate (R02142, EC 2.4.2.22, 2.4.2.8). Catalysed by hypoxanthine phosphoribosyltransferase: HIB_13100; xanthine phosphoribosyltransferase: HIB_08040, HIB_08210.
- Xanthosine 5'-phosphate => Xanthosine. Xanthosine 5'-phosphate + H2O <=> Xanthosine + Orthophosphate (R02719, EC 3.1.3.5). Catalysed by 5'-nucleotidase: HIB_14710; 5'/3'-nucleotidase: HIB_08310; 5'-nucleotidase / UDP-sugar diphosphatase: HIB_02580.
- Xanthosine <=> Xanthine. Xanthosine + Orthophosphate <=> Xanthine + alpha-D-Ribose 1-phosphate (R02297, EC 2.4.2.1). Catalysed by purine-nucleoside phosphorylase: HIB_06420.
- ATP => AMP. ATP + H2O <=> AMP + Diphosphate (R00087, EC 3.6.1.9). Catalysed by nucleoside triphosphate diphosphatase: HIB_05900.
- ATP => dATP. ATP + Formate <=> dATP + CO2 + H2O (R11634, EC 1.1.98.6). Catalysed by ribonucleoside-triphosphate reductase (formate): HIB_00680.
- GTP => GMP. GTP + H2O <=> GMP + Diphosphate (R00426, EC 3.6.1.9). Catalysed by nucleoside triphosphate diphosphatase: HIB_05900.
- GTP => dGTP. GTP + Formate <=> dGTP + CO2 + H2O (R11633, EC 1.1.98.6). Catalysed by ribonucleoside-triphosphate reductase (formate): HIB_00680.
- UTP => UMP. UTP + H2O <=> UMP + Diphosphate (R00662, EC 3.6.1.9). Catalysed by nucleoside triphosphate diphosphatase: HIB_05900.
- UTP => dUTP. UTP + Formate <=> dUTP + CO2 + H2O (R11635, EC 1.1.98.6). Catalysed by ribonucleoside-triphosphate reductase (formate): HIB_00680.
- CTP => CMP. CTP + H2O <=> CMP + Diphosphate (R00515, EC 3.6.1.9). Catalysed by nucleoside triphosphate diphosphatase: HIB_05900.
- CTP => dCTP. CTP + Formate <=> dCTP + CO2 + H2O (R11636, EC 1.1.98.6). Catalysed by ribonucleoside-triphosphate reductase (formate): HIB_00680.
- XTP => Xanthosine 5'-phosphate. XTP + H2O <=> Xanthosine 5'-phosphate + Diphosphate (R02720, EC 3.6.1.66). Catalysed by XTP/dITP diphosphohydrolase: HIB_03180.
- dIDP <=> dITP. ATP + dIDP <=> ADP + dITP (R03530, EC 2.7.4.6). Catalysed by nucleoside-diphosphate kinase: HIB_10090.
- dITP => 2'-Deoxyinosine 5'-phosphate. dITP + H2O <=> 2'-Deoxyinosine 5'-phosphate + Diphosphate (R03531, EC 3.6.1.66). Catalysed by XTP/dITP diphosphohydrolase: HIB_03180.
- 2'-Deoxyinosine 5'-phosphate => Deoxyinosine. 2'-Deoxyinosine 5'-phosphate + H2O <=> Deoxyinosine + Orthophosphate (R12958, EC 3.1.3.5). Catalysed by 5'-nucleotidase: HIB_14710; 5'/3'-nucleotidase: HIB_08310; 5'-nucleotidase / UDP-sugar diphosphatase: HIB_02580.
- Deoxyinosine <=> Hypoxanthine. Deoxyinosine + Orthophosphate <=> Hypoxanthine + 2-Deoxy-D-ribose 1-phosphate (R02748, EC 2.4.2.1). Catalysed by purine-nucleoside phosphorylase: HIB_06420.
- IDP <=> ITP. ATP + IDP <=> ADP + ITP (R00722, EC 2.7.4.6). Catalysed by nucleoside-diphosphate kinase: HIB_10090.
- dAMP <=> dADP. ATP + dAMP <=> ADP + dADP (R01547, EC 2.7.4.3). Catalysed by adenylate kinase: HIB_04630.
- dAMP => Deoxyadenosine. dAMP + H2O <=> Deoxyadenosine + Orthophosphate (R02088, EC 3.1.3.5). Catalysed by 5'-nucleotidase: HIB_14710; 5'/3'-nucleotidase: HIB_08310; 5'-nucleotidase / UDP-sugar diphosphatase: HIB_02580.
- Deoxyadenosine <=> Adenine. Deoxyadenosine + Orthophosphate <=> Adenine + 2-Deoxy-D-ribose 1-phosphate (R02557, EC 2.4.2.1). Catalysed by purine-nucleoside phosphorylase: HIB_06420.

[Modules complete in this genome]
- Adenine ribonucleotide biosynthesis, IMP => ADP,ATP (M00049)
- Guanine ribonucleotide biosynthesis, IMP => GDP,GTP (M00050)
- Pyrimidine ribonucleotide biosynthesis, UMP => UDP/UTP,CDP/CTP (M00052)
- Deoxyribonucleotide biosynthesis, ADP/GDP/CDP/UDP => dATP/dGTP/dCTP/dUTP (M00053)
- Pyrimidine deoxyribonucleotide biosynthesis, UDP => dTTP (M00938)
